AGORA2 Helicobacter pylori Hp H 16: Vitamin B12 metabolism
Organism: Helicobacter pylori Hp H 16
10 reactions and 1 gene.
Reactions are grouped by the subsystem they have in other AGORA2 strains.

reaction | equation | compartment | EC | gene rule | PMID
Cobinamide adenyltransferase | ATP + Cobinamide + proton <-> Adenosyl cobinamide + triphosphate(5-) | cytoplasm | 2.5.1.17 | - | -
Adenosyl cobinamide kinase | Adenosyl cobinamide + ATP -> Adenosyl cobinamide phosphate + ADP + proton | cytoplasm | 2.7.1.156 | - | -
Adenosyl cobinamide phosphate guanyltransferase | Adenosyl cobinamide phosphate + GTP + proton -> Adenosine-GDP-cobinamide + Diphosphate | cytoplasm | 2.7.1.156 | - | -
Adenosylcobalamin 5-phosphate synthase | Adenosine-GDP-cobinamide + N1-(alpha-D-ribosyl)-5,6-dimethylbenzimidazole -> Adenosylcobalamin + GMP + proton | cytoplasm | 3.1.3.73 | - | -
Oxygen Independent coproporphyrinogen-III oxidase | 2 S-Adenosyl-L-methionine + Coproporphyrinogen III -> 2 Carbon dioxide + 2 5-Deoxyadenosine + 2 L-methionine + Protoporphyrinogen IX | cytoplasm | 1.3.99.22 | AYS25_RS00590 | -
protoporphyrinogen oxidase (anaerobic) | 3 Fumarate + Protoporphyrinogen IX -> Protoporphyrin + 3 Succinate | cytoplasm | 1.3.3.4 | - | -
alpha-ribazole 5-phosphate phosphatase | N1-(5-Phospho-alpha-D-ribosyl)-5,6-dimethylbenzimidazole + Water -> hydrogenphosphate + N1-(alpha-D-ribosyl)-5,6-dimethylbenzimidazole | cytoplasm | 3.1.3.- | - | -
uroporphyrinogen methyltransferase | 2 S-Adenosyl-L-methionine + Uroporphyrinogen III -> 2 S-Adenosyl-L-homocysteine + dihydrosirohydrochlorin + proton | cytoplasm | 2.1.1.107 | - | -
sirohydrochlorin dehydrogenase (NAD) | dihydrosirohydrochlorin + Nicotinamide adenine dinucleotide -> proton + Nicotinamide adenine dinucleotide - reduced + sirohydrochlorin | cytoplasm | 1.3.1.76, 2.1.1.107 | - | -
sirohydrochlorin ferrochelatase | Fe2+ + sirohydrochlorin -> 3 proton + Siroheme | cytoplasm | 2.1.1.107, 1.3.1.76, 4.99.1.4 | - | -